curacin A biosynthesis in an organism or community that the file does not name
Subsystem of GCA_029023785.1 (dienerlab/2026_strain_course), a genome-scale metabolic model of an organism or community that the file does not name. It holds 3 reactions and 2 genes.

1. malonyl-CoA carboxy-lyase (acetyl-CoA-forming), EC 4.1.1.9
   H+ + Malonyl-CoA => CO2 + Acetyl-CoA  (cytosol)
   Genes: CP118955_1_1674 or CP118955_1_292

2. Methylmalonyl-CoA carboxy-lyase, EC 4.1.1.9
   Methylmalonyl-CoA => CO2 + Propionyl-CoA  (cytosol)
   Genes: CP118955_1_1674 or CP118955_1_292

3. methylmalonyl-CoA carboxy-lyase, EC 4.1.1.9
   H+ + L-methylmalonyl-CoA => CO2 + Propionyl-CoA  (cytosol)
   Genes: CP118955_1_1674 or CP118955_1_292

Genes: CP118955_1_1674, CP118955_1_292